One subsystem of minimal_trustworthy_baseline_v1 (nk17111025-hub/ATCC23270-GEM), a genome-scale metabolic model of an organism or community that the file does not name: 6 reactions.
The model file names no subsystems; reactions are grouped by the subsystem or pathway that their identifiers have in BiGG, VMH, KEGG or MetaCyc, so a group may be only a fragment of its pathway.

reaction | equation | compartment | EC | gene rule | PMID
NAD transhydrogenase | H+ [periplasm] + NADH [cytoplasm] + NADP [cytoplasm] -> H+ [cytoplasm] + NAD [cytoplasm] + NADPH [cytoplasm] | several | 1.6.1.1, 1.6.1.2, 1.6.1.3 | - | -
polyphosphate kinase | Orthophosphate + ATP -> ADP + Polyphosphate | cytoplasm | - | - | -
thioredoxin reductase (NADPH) | NADPH + Thioredoxin 1 disulfide -> 3 H+ + NADP + Thioredoxin_1 | cytoplasm | 1.6.4.5, 1.8.1.9 | - | -
cytochrome oxidase bd (ubiquinol-8: 2.6 protons) (periplasm) | 1.8 H+ [cytoplasm] + CoQH2 [cytoplasm] + 0.5 O2 [cytoplasm] -> 1.8 H+ [periplasm] + H2O [cytoplasm] + CoQ [cytoplasm] | several | - | - | -
hydrogenase I | 2 H+ [cytoplasm] + CoQ [cytoplasm] + H2 [periplasm] -> 2 H+ [periplasm] + CoQH2 [cytoplasm] | several | - | - | -
cytochrome oxidase bo3 (ubiquinol-8: 2.6 protons) (periplasm) | 1.8 H+ [cytoplasm] + CoQH2 [cytoplasm] + 0.5 O2 [cytoplasm] -> 1.8 H+ [periplasm] + H2O [cytoplasm] + CoQ [cytoplasm] | several | - | - | -

Subsystem: Oxidative Phosphorylation